AGORA2 Enterococcus faecium 7330519 3: Phenylalanine metabolism
Organism: Enterococcus faecium 7330519 3
11 reactions and 13 genes.

1. 3-deoxy-D-arabino-heptulosonate 7-phosphate synthetase, EC 4.1.2.15
   D-Erythrose 4-phosphate + H2O + Phosphoenolpyruvate => 2-Dehydro-3-deoxy-D-arabino-heptonate 7-phosphate + phosphate  (cytosol)
   Genes: unknown genes and SE9_RS07170

2. 3-dehydroquinate synthase, EC 4.2.3.4
   2-Dehydro-3-deoxy-D-arabino-heptonate 7-phosphate => 3-Dehydroquinate + phosphate  (cytosol)
   Genes: SE9_RS07175

3. 3-dehydroquinate dehydratase, irreversible, EC 4.2.1.10
   3-Dehydroquinate => 3-Dehydroshikimate + H2O  (cytosol)
   Genes: SE9_RS06520

4. shikimate dehydrogenase, EC 1.1.1.25
   3-Dehydroshikimate + H+ + NADPH <=> NADP+ + Shikimate  (cytosol)
   Genes: SE9_RS08225

5. shikimate kinase, EC 2.7.1.71
   ATP + Shikimate => ADP + H+ + Shikimate 5-phosphate  (cytosol)
   Genes: 1157421.3.818_1.peg

6. 3-phosphoshikimate 1-carboxyvinyltransferase, EC 2.5.1.19
   Phosphoenolpyruvate + Shikimate 5-phosphate <=> 5-O-(1-Carboxyvinyl)-3-phosphoshikimate + phosphate  (cytosol)
   Genes: 1157421.3.817_6.peg

7. chorismate synthase, EC 4.2.3.5
   5-O-(1-Carboxyvinyl)-3-phosphoshikimate => chorismate + phosphate  (cytosol)
   Genes: 1157421.3.815_9.peg

8. chorismate mutase, EC 5.4.99.5
   chorismate => Prephenate  (cytosol)
   Genes: 1157421.3.167_10.peg

9. L-arogenate:2-oxoglutarate aminotransferase, EC 2.6.1.57
   L-Arogenate + Oxaloacetate <=> L-aspartate + Prephenate  (cytosol)
   Genes: 1157421.3.1398_21.peg or 1157421.3.1545_21.peg or 1157421.3.1740_21.peg or 1157421.3.2035_21.peg

10. prephenate dehydratase, EC 4.2.1.51
   H+ + Prephenate => CO2 + H2O + keto-phenylpyruvate  (cytosol)
   Genes: 1157421.3.819_13.peg

11. Phenylalanine Transaminase, EC 2.6.1.1, 2.6.1.42, 2.6.1.5, 2.6.1.57, 2.6.1.58, 2.6.1.9
   2-Oxoglutarate + L-phenylalanine <=> L-glutamate + keto-phenylpyruvate  (cytosol)
   Genes: 1157421.3.1398_21.peg or 1157421.3.1545_21.peg or 1157421.3.1740_21.peg or 1157421.3.2035_21.peg

Genes: 1157421.3.167_10.peg, 1157421.3.815_9.peg, SE9_RS07170, SE9_RS07175, SE9_RS06520, 1157421.3.1398_21.peg, 1157421.3.1545_21.peg, 1157421.3.1740_21.peg, 1157421.3.2035_21.peg, 1157421.3.819_13.peg, 1157421.3.817_6.peg, SE9_RS08225, 1157421.3.818_1.peg